One subsystem of Treponema_pallidum_subsp._pallidum_str._Nichols_SEED_model (yw595/SEED), a genome-scale metabolic model of Treponema pallidum subsp. pallidum str. Nichols: 3 reactions and 2 genes.
The model file names no subsystems; reactions are grouped by the subsystem or pathway that their identifiers have in BiGG, VMH, KEGG or MetaCyc, so a group may be only a fragment of its pathway.

1. UDP-N-acetylmuramoyl-L-alanyl-D-glutamyl-meso-2,6-, EC 6.3.2.15
   ATP + Ala-Ala + UDP-N-acetylmuramoyl-L-alanyl-D-gamma-glutamyl-meso-2-6-diaminopimelate → ADP + Phosphate + H+ + UDP-N-acetylmuramoyl-L-alanyl-D-glutamyl-6-carboxy-L-lysyl-D-alanyl- D-alanine  (cytosol)
   Genes: peg.385

2. rxn03012, EC 3.5.99.-
   L-2-Amino-6-oxopimelate → H2O + H+ + tetrahydrodipicolinate  (cytosol)
   Genes: none (spontaneous)

3. meso-2,6-Diaminoheptanedioate carboxy-lyase, EC 4.1.1.20
   H+ + meso-2,6-Diaminopimelate → CO2 + L-Lysine  (cytosol)
   Genes: GAPFILLING

Genes: peg.385, GAPFILLING

Subsystem: Lysine biosynthesis